EMBL GEMs Bacillus atrophaeus SRCM101359: Glycine and Serine Metabolism
Organism: Bacillus atrophaeus SRCM101359
10 reactions and 12 genes.
The model file names no subsystems; reactions are grouped by the subsystem or pathway that their identifiers have in BiGG, VMH, KEGG or MetaCyc, so a group may be only a fragment of its pathway.

reaction | equation | compartment | EC | gene rule | PMID
DSERDHr: D-serine dehydrogenase | NADP+ + D-Serine <-> 2-Aminomalonate semialdehyde + H+ + NADPH | cytosol | - | WP_088117531.1 | -
LSERDHr: L-serine dehydrogenase | NADP+ + L-Serine <-> 2-Aminomalonate semialdehyde + H+ + NADPH | cytosol | 1.1.1.276 | WP_088117531.1 | -
PGCD: Phosphoglycerate dehydrogenase | 3-Phospho-D-glycerate + NAD+ -> 3-Phosphohydroxypyruvate + H+ + NADH | cytosol | 1.1.1.95 | WP_004429705.1 or AAHT65_RS17465 | -
PSERT: Phosphoserine transaminase | 3-Phosphohydroxypyruvate + L-Glutamate -> 2-Oxoglutarate + O-Phospho-L-serine | cytosol | 2.6.1.52 | WP_088116852.1 | -
PSP_L: Phosphoserine phosphatase (L-serine) | H2O + O-Phospho-L-serine -> Phosphate + L-Serine | cytosol | 3.1.3.3 | rsbX | -
GHMT2r: Glycine hydroxymethyltransferase, reversible | L-Serine + 5,6,7,8-Tetrahydrofolate <-> Glycine + H2O + 5,10-Methylenetetrahydrofolate | cytosol | 2.1.2.1 | glyA | -
GLYAT: Glycine C-acetyltransferase | Acetyl-CoA + Glycine <-> L-2-Amino-3-oxobutanoate + CoA | cytosol | 2.3.1.37 | WP_088117186.1 | -
SERD_L: L-serine deaminase | L-Serine -> Ammonium + Pyruvate | cytosol | 4.3.1.19 | sdaAB and sdaAA | -
SERD_D: D-serine deaminase | D-Serine -> Ammonium + Pyruvate | cytosol | 4.3.1.18 | WP_088116561.1 | -
THRD: L-threonine dehydrogenase | NAD+ + L-Threonine -> L-2-Amino-3-oxobutanoate + H+ + NADH | cytosol | 1.1.1.103 | WP_088116560.1 or tdh | -